One subsystem of Lactobacillus salivarius strain KLF004 (Tjmoutinho/Lactobacillus), a genome-scale metabolic model of Ligilactobacillus salivarius: 4 reactions and 4 genes.
The model file names no subsystems; reactions are grouped by the subsystem or pathway that their identifiers have in BiGG, VMH, KEGG or MetaCyc, so a group may be only a fragment of its pathway.

reaction | equation | compartment | EC | gene rule | PMID
N-Formyl-L-aspartate amidohydrolase | H2O + N-Formyl-L-aspartate <=> L-Aspartate + Formate | cytosol | 3.5.1.15, 3.5.1.8 | 1624__SBML_DOTZSBML_DOT__peg_._909 | -
N-Formimino-L-glutamate formiminohydrolase | L-Glutamate + Formamide => H2O + N-Formimino-L-glutamate | cytosol | 3.5.3.8 | 1624__SBML_DOTZSBML_DOT__peg_._1392 | -
5-Formiminotetrahydrofolate:L-glutamate N-formiminotransferase | L-Glutamate + 5-Formiminotetrahydrofolate <=> Tetrahydrofolate + N-Formimino-L-glutamate | cytosol | 2.1.2.5 | 1624__SBML_DOTZSBML_DOT__peg_._1341 | -
D-erythro-1-(Imidazol-4-yl)glycerol 3-phosphate hydro-lyase | D-erythro-imidazol-glycerol-phosphate => H2O + imidazole acetol-phosphate | cytosol | 4.2.1.19 | 1624__SBML_DOTZSBML_DOT__peg_._93 | -

Genes: 1624__SBML_DOTZSBML_DOT__peg_._909, 1624__SBML_DOTZSBML_DOT__peg_._1392, 1624__SBML_DOTZSBML_DOT__peg_._93, 1624__SBML_DOTZSBML_DOT__peg_._1341

Subsystem: Histidine metabolism